One subsystem of Generated by homology with MetaCyc database (JunGeng/Microbiota-D3), a genome-scale metabolic model of Haemophilus parainfluenzae ATCC 33392: 9 reactions and 7 genes.

reaction | equation | compartment | EC | gene rule | PMID
UDP reductase | Red-Thioredoxin + UDP => dUDP + Ox-Thioredoxin + H2O | system | 1.17.4.1 | nrdB [WP_005696318.1] | -
dUDP kinase | ATP + dUDP => ADP + dUTP | system | 2.7.4.6 | ndk [WP_005695291.1] | -
dUTP diphosphatase;dUTP pyrophosphohydrolase;deoxyuridine 5'-triphosphate nucleotidohydrolase;deoxyuridine triphosphatase | dUTP + H2O => dUMP + diphosphate + H+ | system | 3.6.1.23, 3.6.1.9 | dut [WP_005695552.1] | -
dTMP synthase;thymidylate synthase;5,10-methylenetetrahydrofolate:dUMP C-methyltransferase | dUMP + (-)CH2H4folate => DIHYDROFOLATE-GLU-N + dTMP | system | 2.1.1.45 | I6H57_RS01475 [WP_005695516.1] | -
thymidylate kinase;dTMP kinase | ATP + dTMP => ADP + dTDP | system | 2.7.4.12, 2.7.4.13, 2.7.4.9 | tmk [WP_005694913.1] | -
dTDP kinase | ATP + dTDP => ADP + dTTP | system | 2.7.4.6 | ndk [WP_005695291.1] or adk [WP_005695482.1] | -
CDP reductase | CDP + Red-Thioredoxin => dCDP + Ox-Thioredoxin + H2O | system | 1.17.4.1 | nrdB [WP_005696318.1] | -
dCDP kinase | ATP + dCDP => ADP + dCTP | system | 2.7.4.6 | ndk [WP_005695291.1] or adk [WP_005695482.1] | -
dCTP deaminase | dCTP + H+ + H2O => ammonium + dUTP | system | 3.5.4.13 | dcd [WP_005696382.1] | -

Genes: dut, ndk, tmk, adk, dcd, nrdB, I6H57_RS01475

Subsystem: superpathway of pyrimidine deoxyribonucleotides de novo biosynthesis (E. coli)